# Carbon metabolism - Corynebacterium ammoniagenes
KEGG pathway camg01200
Organism: Corynebacterium ammoniagenes (Prokaryotes > Bacteria > Actinomycetota > Corynebacterium)
Derived from the reference map by orthology, which does not show that the pathway is active here.
Class: Pathway map

Pentose phosphate pathway (Pentose phosphate cycle) (module M00004, complete in this genome)
Step 1: beta-D-Glucose 6-phosphate => D-Glucono-1,5-lactone 6-phosphate. beta-D-Glucose 6-phosphate + NADP+ <=> D-Glucono-1,5-lactone 6-phosphate + NADPH + H+ (R02736, EC 1.1.1.363, 1.1.1.49). Catalysed by glucose-6-phosphate 1-dehydrogenase: CAMM_07025. Alternatively: beta-D-Glucose 6-phosphate + NAD+ <=> D-Glucono-1,5-lactone 6-phosphate + NADH + H+ (R10907, EC 1.1.1.363). Catalysed by glucose-6-phosphate 1-dehydrogenase: CAMM_07025.
Step 2: D-Glucono-1,5-lactone 6-phosphate => 6-Phospho-D-gluconate. D-Glucono-1,5-lactone 6-phosphate + H2O <=> 6-Phospho-D-gluconate (R02035, EC 3.1.1.31). Catalysed by 6-phosphogluconolactonase: CAMM_07035.
Step 3: 6-Phospho-D-gluconate => D-Ribulose 5-phosphate. 6-Phospho-D-gluconate + NADP+ <=> D-Ribulose 5-phosphate + CO2 + NADPH + H+ (R01528, EC 1.1.1.44). Catalysed by 6-phosphogluconate dehydrogenase: CAMM_06595. Alternatively: 6-Phospho-D-gluconate + NAD+ <=> D-Ribulose 5-phosphate + CO2 + NADH + H+ (R10221, EC 1.1.1.343). Catalysed by 6-phosphogluconate dehydrogenase: CAMM_06595.
Step 4: D-Ribulose 5-phosphate <=> D-Xylulose 5-phosphate (R01529, EC 5.1.3.1). Catalysed by ribulose-phosphate 3-epimerase: CAMM_07105.
Step 5: From the product of step 3: D-Ribulose 5-phosphate <=> D-Ribose 5-phosphate. D-Ribose 5-phosphate <=> D-Ribulose 5-phosphate (R01056, EC 5.3.1.6). Catalysed by ribose 5-phosphate isomerase B: CAMM_10250.
Step 6: D-Ribose 5-phosphate + D-Xylulose 5-phosphate <=> Sedoheptulose 7-phosphate + D-Glyceraldehyde 3-phosphate. Sedoheptulose 7-phosphate + D-Glyceraldehyde 3-phosphate <=> D-Ribose 5-phosphate + D-Xylulose 5-phosphate (R01641, EC 2.2.1.1). Catalysed by transketolase: CAMM_07015.
Step 7: Sedoheptulose 7-phosphate + D-Glyceraldehyde 3-phosphate <=> D-Erythrose 4-phosphate + D-Fructose 6-phosphate (R08575, EC 2.2.1.2). Catalysed by transaldolase: CAMM_07020.
Step 8: D-Erythrose 4-phosphate + D-Xylulose 5-phosphate <=> D-Fructose 6-phosphate + D-Glyceraldehyde 3-phosphate. D-Fructose 6-phosphate + D-Glyceraldehyde 3-phosphate <=> D-Erythrose 4-phosphate + D-Xylulose 5-phosphate (R01067, EC 2.2.1.1). Catalysed by transketolase: CAMM_07015.
Step 9: D-Fructose 6-phosphate <=> alpha-D-Glucose 6-phosphate. alpha-D-Glucose 6-phosphate <=> D-Fructose 6-phosphate (R13199, EC 5.3.1.9). Catalysed by glucose-6-phosphate isomerase: CAMM_09515.
Step 10: alpha-D-Glucose 6-phosphate <=> beta-D-Glucose 6-phosphate (R02739, EC 5.3.1.9). Catalysed by glucose-6-phosphate isomerase: CAMM_09515.

Glycolysis (Embden-Meyerhof pathway), glucose => pyruvate (module M00001, complete in this genome)
Step 1: alpha-D-Glucose => alpha-D-Glucose 6-phosphate. ATP + alpha-D-Glucose <=> ADP + alpha-D-Glucose 6-phosphate (R01786, EC 2.7.1.2). Catalysed by glucokinase: CAMM_04935, CAMM_10385. Alternatively: Polyphosphate + alpha-D-Glucose <=> Polyphosphate + alpha-D-Glucose 6-phosphate (R02189, EC 2.7.1.63). Catalysed by polyphosphate glucokinase: CAMM_06095.
Step 2: alpha-D-Glucose 6-phosphate <=> D-Fructose 6-phosphate. Reaction R13199 (CAMM_09515), as in step 9 of module M00004.
Step 3: D-Fructose 6-phosphate => D-Fructose 1,6-bisphosphate. ATP + D-Fructose 6-phosphate <=> ADP + D-Fructose 1,6-bisphosphate (R00756, EC 2.7.1.11). Catalysed by ATP-dependent phosphofructokinase / diphosphate-dependent phosphofructokinase: CAMM_07965.
Step 4: D-Fructose 1,6-bisphosphate <=> Glycerone phosphate + D-Glyceraldehyde 3-phosphate (R01068, EC 4.1.2.13). Catalysed by fructose-bisphosphate aldolase, class II: CAMM_11485.
Step 5: Glycerone phosphate <=> D-Glyceraldehyde 3-phosphate. D-Glyceraldehyde 3-phosphate <=> Glycerone phosphate (R01015, EC 5.3.1.1). Catalysed by triosephosphate isomerase (TIM): CAMM_07045.
Step 6: D-Glyceraldehyde 3-phosphate <=> 3-Phospho-D-glyceroyl phosphate. D-Glyceraldehyde 3-phosphate + Orthophosphate + NAD+ <=> 3-Phospho-D-glyceroyl phosphate + NADH + H+ (R01061, EC 1.2.1.12). Catalysed by glyceraldehyde 3-phosphate dehydrogenase (phosphorylating): CAMM_07055, CAMM_09145.
Step 7: 3-Phospho-D-glyceroyl phosphate <=> 3-Phospho-D-glycerate. ATP + 3-Phospho-D-glycerate <=> ADP + 3-Phospho-D-glyceroyl phosphate (R01512, EC 2.7.2.3). Catalysed by phosphoglycerate kinase: pgk (CAMM_07050).
Step 8: 3-Phospho-D-glycerate <=> 2-Phospho-D-glycerate. 2-Phospho-D-glycerate <=> 3-Phospho-D-glycerate (R01518, EC 5.4.2.11). Catalysed by 2,3-bisphosphoglycerate-dependent phosphoglycerate mutase: gpmA (CAMM_01960).
Step 9: 2-Phospho-D-glycerate <=> Phosphoenolpyruvate. 2-Phospho-D-glycerate <=> Phosphoenolpyruvate + H2O (R00658, EC 4.2.1.11). Catalysed by enolase 1/2/3: eno (CAMM_09045).
Step 10: Phosphoenolpyruvate => Pyruvate. ATP + Pyruvate <=> ADP + Phosphoenolpyruvate (R00200, EC 2.7.1.40). Catalysed by pyruvate kinase: CAMM_05320.

Citrate cycle (TCA cycle, Krebs cycle) (module M00009, complete in this genome)
Step 1: Acetyl-CoA + Oxaloacetate <=> Citrate. Citrate + CoA <=> Acetyl-CoA + H2O + Oxaloacetate (R00351, EC 2.3.3.1, 2.3.3.5). Catalysed by citrate synthase: CAMM_09615; 2-methylcitrate synthase: CAMM_03190.
Step 2: Citrate => Isocitrate. Citrate <=> cis-Aconitate + H2O (R01325, EC 4.2.1.3). Catalysed by aconitate hydratase: CAMM_03890, acnA (CAMM_06860). Then: Isocitrate <=> cis-Aconitate + H2O (R01900, EC 4.2.1.3). Catalysed by aconitate hydratase: CAMM_03890, acnA. Alternatively: Citrate <=> Isocitrate (R01324, EC 4.2.1.3). Catalysed by aconitate hydratase: CAMM_03890, acnA.
Step 3: Isocitrate => 2-Oxoglutarate. Isocitrate + NADP+ <=> Oxalosuccinate + NADPH + H+ (R01899, EC 1.1.1.42). Catalysed by isocitrate dehydrogenase: CAMM_03055. Then: Oxalosuccinate <=> 2-Oxoglutarate + CO2 (R00268, EC 1.1.1.42). Catalysed by isocitrate dehydrogenase: CAMM_03055. Alternatively: Isocitrate + NADP+ <=> 2-Oxoglutarate + CO2 + NADPH + H+ (R00267, EC 1.1.1.42). Catalysed by isocitrate dehydrogenase: CAMM_03055.
Step 4: 2-Oxoglutarate + Enzyme N6-(lipoyl)lysine => [Dihydrolipoyllysine-residue succinyltransferase] S-succinyldihydrolipoyllysine. 2-Oxoglutarate + Thiamin diphosphate <=> 3-Carboxy-1-hydroxypropyl-ThPP + CO2 (R00621, EC 1.2.4.2). Catalysed by multifunctional 2-oxoglutarate metabolism enzyme: kgd (CAMM_08440). Then: 3-Carboxy-1-hydroxypropyl-ThPP + Enzyme N6-(lipoyl)lysine <=> [Dihydrolipoyllysine-residue succinyltransferase] S-succinyldihydrolipoyllysine + Thiamin diphosphate (R03316, EC 1.2.4.2). Catalysed by multifunctional 2-oxoglutarate metabolism enzyme: kgd. Alternatively: 2-Oxoglutarate + Enzyme N6-(lipoyl)lysine <=> [Dihydrolipoyllysine-residue succinyltransferase] S-succinyldihydrolipoyllysine + CO2 (R01700, EC 1.2.4.2). Catalysed by multifunctional 2-oxoglutarate metabolism enzyme: kgd.
Step 5: [Dihydrolipoyllysine-residue succinyltransferase] S-succinyldihydrolipoyllysine => Succinyl-CoA + Enzyme N6-(dihydrolipoyl)lysine. Succinyl-CoA + Enzyme N6-(dihydrolipoyl)lysine <=> CoA + [Dihydrolipoyllysine-residue succinyltransferase] S-succinyldihydrolipoyllysine (R02570, EC 2.3.1.61). Catalysed by multifunctional 2-oxoglutarate metabolism enzyme: kgd.
Step 6: Enzyme N6-(dihydrolipoyl)lysine => Enzyme N6-(lipoyl)lysine. Enzyme N6-(dihydrolipoyl)lysine + NAD+ <=> Enzyme N6-(lipoyl)lysine + NADH + H+ (R07618, EC 1.8.1.4). Catalysed by dihydrolipoyl dehydrogenase: CAMM_01825.
Step 7: Succinyl-CoA <=> Succinate. ATP + Succinate + CoA <=> ADP + Orthophosphate + Succinyl-CoA (R00405, EC 6.2.1.5). Catalysed by succinyl-CoA synthetase alpha subunit: CAMM_00140; succinyl-CoA synthetase beta subunit: CAMM_00135. Alternatively: Succinyl-CoA + Acetate <=> Acetyl-CoA + Succinate (R10343, EC 2.8.3.18). Catalysed by succinyl-CoA:acetate CoA-transferase: CAMM_10815.
Step 8: Succinate <=> Fumarate. Quinone + Succinate <=> Hydroquinone + Fumarate (R02164, EC 1.3.5.1). Catalysed by succinate dehydrogenase flavoprotein subunit: sdhA (CAMM_01870); succinate dehydrogenase iron-sulfur subunit: CAMM_01875; succinate dehydrogenase cytochrome b subunit: CAMM_01865.
Step 9: Fumarate <=> (S)-Malate. (S)-Malate <=> Fumarate + H2O (R01082, EC 4.2.1.2). Catalysed by fumarate hydratase, class II: aspA (CAMM_08930).
Step 10: (S)-Malate => Oxaloacetate. (S)-Malate + NAD+ <=> Oxaloacetate + NADH + H+ (R00342, EC 1.1.1.37). Catalysed by malate dehydrogenase: CAMM_10195. Alternatively: (S)-Malate + Quinone <=> Oxaloacetate + Hydroquinone (R00361, EC 1.1.5.4). Catalysed by malate dehydrogenase (quinone): CAMM_05665.

Methylcitrate cycle (module M00982, complete in this genome)
Step 1: Oxaloacetate + Propanoyl-CoA <=> 2-Methylcitrate. 2-Methylcitrate + CoA <=> Propanoyl-CoA + Oxaloacetate + H2O (R00931, EC 2.3.3.5). Catalysed by 2-methylcitrate synthase: CAMM_03190.
Step 2: 2-Methylcitrate => 2-Methyl-trans-aconitate. Reaction R11263. No gene is listed for this step.
Step 3: 2-Methyl-trans-aconitate => (Z)-But-2-ene-1,2,3-tricarboxylate. Reaction R11264. No gene is listed for this step.
- Alternative to steps 2-3: 2-Methylcitrate => (Z)-But-2-ene-1,2,3-tricarboxylate. 2-Methylcitrate <=> (Z)-But-2-ene-1,2,3-tricarboxylate + H2O (R04424, EC 4.2.1.79). Catalysed by 2-methylcitrate dehydratase: CAMM_03180, CAMM_10645.
Step 4: (Z)-But-2-ene-1,2,3-tricarboxylate <=> (2S,3R)-3-Hydroxybutane-1,2,3-tricarboxylate. (2S,3R)-3-Hydroxybutane-1,2,3-tricarboxylate <=> (Z)-But-2-ene-1,2,3-tricarboxylate + H2O (R04425, EC 4.2.1.99). Catalysed by aconitate hydratase A / 2-methylisocitrate dehydratase: CAMM_03890, acnA.
Step 5: (2S,3R)-3-Hydroxybutane-1,2,3-tricarboxylate <=> Succinate. (2S,3R)-3-Hydroxybutane-1,2,3-tricarboxylate <=> Pyruvate + Succinate (R00409, EC 4.1.3.30). Catalysed by methylisocitrate lyase: CAMM_03185.
Step 6: Succinate <=> Fumarate. Reaction R02164 (sdhA, CAMM_01875, CAMM_01865), as in step 8 of module M00009.
Step 7: Fumarate <=> (S)-Malate. Reaction R01082 (aspA), as in step 9 of module M00009.
Step 8: (S)-Malate => Oxaloacetate. Reaction R00342 (CAMM_10195), as in step 10 of module M00009. Alternatively: Reaction R00361 (CAMM_05665), as in step 10 of module M00009.

Glycine cleavage system (module M00621, complete in this genome)
Step 1: Glycine + Lipoylprotein <=> [Protein]-S8-aminomethyldihydrolipoyllysine + CO2 (R03425, EC 1.4.4.2). Catalysed by glycine cleavage system P protein (glycine dehydrogenase): CAMM_04845.
Step 2: [Protein]-S8-aminomethyldihydrolipoyllysine + Tetrahydrofolate <=> Dihydrolipoylprotein + 5,10-Methylenetetrahydrofolate + Ammonia (R04125, EC 2.1.2.10). Catalysed by glycine cleavage system T protein (aminomethyltransferase): CAMM_04840.
Step 3: Dihydrolipoylprotein => Lipoylprotein. Dihydrolipoylprotein + NAD+ <=> Lipoylprotein + NADH + H+ (R03815, EC 1.8.1.4). Catalysed by dihydrolipoyl dehydrogenase: CAMM_01825.
Step 4: From the substrate of step 2: Glycine + Tetrahydrofolate => Ammonia + 5,10-Methylenetetrahydrofolate. Glycine + Tetrahydrofolate + NAD+ <=> 5,10-Methylenetetrahydrofolate + Ammonia + CO2 + NADH + H+ (R01221, EC 1.4.1.27). Catalysed by glycine cleavage system P protein (glycine dehydrogenase): CAMM_04845; dihydrolipoyl dehydrogenase: CAMM_01825; glycine cleavage system T protein (aminomethyltransferase): CAMM_04840; glycine cleavage system H protein: CAMM_04825.

Cysteine biosynthesis, serine => cysteine (module M00021, complete in this genome)
Step 1: L-Serine => O-Acetyl-L-serine. L-Serine + Acetyl-CoA <=> O-Acetyl-L-serine + CoA (R00586, EC 2.3.1.30). Catalysed by serine O-acetyltransferase: CAMM_10730.
Step 2: O-Acetyl-L-serine + Hydrogen sulfide => L-Cysteine. O-Acetyl-L-serine + Hydrogen sulfide <=> L-Cysteine + Acetate (R00897, EC 2.5.1.47). Catalysed by cysteine synthase: CAMM_10725.

Phosphate acetyltransferase-acetate kinase pathway, acetyl-CoA => acetate (module M00579, complete in this genome)
Step 1: Acetyl-CoA <=> Acetyl phosphate. Acetyl-CoA + Orthophosphate <=> CoA + Acetyl phosphate (R00230, EC 2.3.1.8). Catalysed by phosphate acetyltransferase: CAMM_11440.
Step 2: Acetyl phosphate <=> Acetate. ATP + Acetate <=> ADP + Acetyl phosphate (R00315, EC 2.7.2.1). Catalysed by acetate kinase: CAMM_11435.

Reductive pentose phosphate cycle (Calvin cycle) (module M00165, partly present)
Step 1: CO2 + D-Ribulose 1,5-bisphosphate => 3-Phospho-D-glycerate. Reaction R00024. No gene is listed for this step.
Step 2: 3-Phospho-D-glycerate <=> 3-Phospho-D-glyceroyl phosphate. Reaction R01512 (pgk), as in step 7 of module M00001.
Step 3: 3-Phospho-D-glyceroyl phosphate <=> D-Glyceraldehyde 3-phosphate. Reaction R01061 (CAMM_07055, CAMM_09145), as in step 6 of module M00001.
Step 4: D-Glyceraldehyde 3-phosphate <=> Glycerone phosphate. Reaction R01015 (CAMM_07045), as in step 5 of module M00001.
Step 5: D-Glyceraldehyde 3-phosphate + Glycerone phosphate <=> D-Fructose 1,6-bisphosphate. Reaction R01068 (CAMM_11485), as in step 4 of module M00001.
Step 6: D-Fructose 1,6-bisphosphate => D-Fructose 6-phosphate. D-Fructose 1,6-bisphosphate + H2O <=> D-Fructose 6-phosphate + Orthophosphate (R00762, EC 3.1.3.11). Catalysed by fructose-1,6-bisphosphatase II: glpX (CAMM_08925).
Step 7: D-Fructose 6-phosphate + D-Glyceraldehyde 3-phosphate <=> D-Erythrose 4-phosphate + D-Xylulose 5-phosphate. Reaction R01067 (CAMM_07015), as in step 8 of module M00004.
Step 8: D-Erythrose 4-phosphate + Glycerone phosphate => Sedoheptulose 1,7-bisphosphate. Sedoheptulose 1,7-bisphosphate <=> Glycerone phosphate + D-Erythrose 4-phosphate (R01829, EC 4.1.2.13). Catalysed by fructose-bisphosphate aldolase, class II: CAMM_11485.
Step 9: From the product of step 7: D-Erythrose 4-phosphate + D-Fructose 6-phosphate <=> Sedoheptulose 7-phosphate + D-Glyceraldehyde 3-phosphate. Reaction R08575 (CAMM_07020), as in step 7 of module M00004.
Step 10: From the product of step 8: Sedoheptulose 1,7-bisphosphate => Sedoheptulose 7-phosphate. Reaction R01845. No gene is listed for this step.
Step 11: Sedoheptulose 7-phosphate + D-Glyceraldehyde 3-phosphate <=> D-Ribose 5-phosphate + D-Xylulose 5-phosphate. Reaction R01641 (CAMM_07015), as in step 6 of module M00004.
Step 12: D-Ribose 5-phosphate <=> D-Ribulose 5-phosphate. Reaction R01056 (CAMM_10250), as in step 5 of module M00004.
Step 13: From the product of step 11: D-Xylulose 5-phosphate <=> D-Ribulose 5-phosphate. Reaction R01529 (CAMM_07105), as in step 4 of module M00004.
Step 14: D-Ribulose 5-phosphate => D-Ribulose 1,5-bisphosphate. Reaction R01523. No gene is listed for this step.

Serine biosynthesis, glycerate-3P => serine (module M00020, partly present)
Step 1: 3-Phospho-D-glycerate => 3-Phosphonooxypyruvate. 3-Phospho-D-glycerate + NAD+ <=> 3-Phosphonooxypyruvate + NADH + H+ (R01513, EC 1.1.1.95). Catalysed by D-3-phosphoglycerate dehydrogenase / 2-oxoglutarate reductase: CAMM_07880.
Step 2: 3-Phosphonooxypyruvate => O-Phospho-L-serine. O-Phospho-L-serine + 2-Oxoglutarate <=> 3-Phosphonooxypyruvate + L-Glutamate (R04173, EC 2.6.1.52). Catalysed by phosphoserine aminotransferase: CAMM_09620.
Step 3: O-Phospho-L-serine => L-Serine. Reaction R00582. No gene is listed for this step.

Further reactions
- Acetyl-CoA => Malonyl-CoA. ATP + Acetyl-CoA + HCO3- <=> ADP + Orthophosphate + Malonyl-CoA (R00742, EC 6.4.1.2). Catalysed by acetyl-CoA/propionyl-CoA/long-chain acyl-CoA carboxylase, biotin carboxylase, biotin carboxyl carrier protein: CAMM_03205, CAMM_11950.
- Propanoyl-CoA => (S)-Methylmalonyl-CoA. ATP + Propanoyl-CoA + HCO3- <=> ADP + Orthophosphate + (S)-Methylmalonyl-CoA (R01859, EC 6.4.1.3). Catalysed by acetyl-CoA/propionyl-CoA/long-chain acyl-CoA carboxylase, biotin carboxylase, biotin carboxyl carrier protein: CAMM_03205, CAMM_11950; propionyl-CoA/long-chain acyl-CoA carboxylase carboxyl transferase subunit: CAMM_03270, CAMM_03275; acyl-CoA carboxylase epsilon subunit: CAMM_03265.
- Crotonoyl-CoA <=> (S)-3-Hydroxybutanoyl-CoA. (S)-3-Hydroxybutanoyl-CoA <=> Crotonoyl-CoA + H2O (R03026, EC 4.2.1.150). Catalysed by short-chain-enoyl-CoA hydratase: CAMM_12415.
- Acetoacetyl-CoA <=> Acetyl-CoA. 2 Acetyl-CoA <=> CoA + Acetoacetyl-CoA (R00238, EC 2.3.1.9). Catalysed by acetyl-CoA C-acetyltransferase: CAMM_03815, CAMM_12470.
- Phosphoenolpyruvate => Oxaloacetate. Orthophosphate + Oxaloacetate <=> H2O + Phosphoenolpyruvate + CO2 (R00345, EC 4.1.1.31). Catalysed by phosphoenolpyruvate carboxylase: CAMM_02390.
- Pyruvate => Oxaloacetate. ATP + Pyruvate + HCO3- <=> ADP + Orthophosphate + Oxaloacetate (R00344, EC 6.4.1.1). Catalysed by pyruvate carboxylase: CAMM_03195.
- Hydrogen peroxide => Oxygen. 2 Hydrogen peroxide <=> Oxygen + 2 H2O (R00009, EC 1.11.1.6). Catalysed by catalase: CAMM_01410.
- Glycine => L-Serine. 5,10-Methylenetetrahydrofolate + Glycine + H2O <=> Tetrahydrofolate + L-Serine (R00945, EC 2.1.2.1). Catalysed by glycine hydroxymethyltransferase: CAMM_08970.
- (S)-Malate <=> Pyruvate. (S)-Malate + NAD+ <=> Pyruvate + CO2 + NADH + H+ (R00214, EC 1.1.1.38). Catalysed by malate dehydrogenase (oxaloacetate-decarboxylating): CAMM_02130.
- Acetate => Acetyl-CoA. ATP + Acetate + CoA <=> AMP + Diphosphate + Acetyl-CoA (R00235, EC 6.2.1.1). Catalysed by acetyl-CoA synthetase: CAMM_03835.
- Formate + Tetrahydrofolate => 10-Formyltetrahydrofolate. Tetrahydrofolate + Formate + ATP <=> ADP + Orthophosphate + 10-Formyltetrahydrofolate (R00943, EC 6.3.4.3). Catalysed by formate--tetrahydrofolate ligase: CAMM_06755.
- 10-Formyltetrahydrofolate => 5,10-Methenyltetrahydrofolate. 5,10-Methenyltetrahydrofolate + H2O <=> 10-Formyltetrahydrofolate + H+ (R01655, EC 3.5.4.9). Catalysed by methylenetetrahydrofolate dehydrogenase (NADP+) / methenyltetrahydrofolate cyclohydrolase: CAMM_03015.
- 5,10-Methenyltetrahydrofolate => 5,10-Methylenetetrahydrofolate. 5,10-Methylenetetrahydrofolate + NADP+ <=> 5,10-Methenyltetrahydrofolate + NADPH (R01220, EC 1.5.1.5). Catalysed by methylenetetrahydrofolate dehydrogenase (NADP+) / methenyltetrahydrofolate cyclohydrolase: CAMM_03015.
- 5,10-Methylenetetrahydrofolate => 5-Methyltetrahydrofolate. 5-Methyltetrahydrofolate + NAD+ <=> 5,10-Methylenetetrahydrofolate + NADH + H+ (R07168, EC 1.5.1.54). Catalysed by methylenetetrahydrofolate reductase (NADH): CAMM_00690.
- 3-Oxopropanoate => Acetyl-CoA. 3-Oxopropanoate + CoA + NAD+ <=> Acetyl-CoA + CO2 + NADH + H+ (R00705, EC 1.2.1.18, 1.2.1.27). Catalysed by malonate-semialdehyde dehydrogenase (acetylating) / methylmalonate-semialdehyde dehydrogenase: CAMM_03505, CAMM_03860.
- 3-Oxopropanoate => Acetyl-CoA. 3-Oxopropanoate + CoA + NADP+ <=> Acetyl-CoA + CO2 + NADPH + H+ (R00706, EC 1.2.1.18). Catalysed by malonate-semialdehyde dehydrogenase (acetylating) / methylmalonate-semialdehyde dehydrogenase: CAMM_03505, CAMM_03860.
- 2-Dehydro-3-deoxy-6-phospho-D-gluconate <=> D-Glyceraldehyde 3-phosphate + Pyruvate (R05605, EC 4.1.2.14). Catalysed by 2-dehydro-3-deoxyphosphogluconate aldolase / (4S)-4-hydroxy-2-oxoglutarate aldolase: CAMM_03790.
- D-Ribose 5-phosphate <=> 5-Phospho-alpha-D-ribose 1-diphosphate. ATP + D-Ribose 5-phosphate <=> AMP + 5-Phospho-alpha-D-ribose 1-diphosphate (R01049, EC 2.7.6.1). Catalysed by ribose-phosphate pyrophosphokinase: CAMM_09100.
- Pyruvate => Acetyl-CoA. Pyruvate + CoA + NAD+ <=> Acetyl-CoA + CO2 + NADH + H+ (R00209, EC 1.2.1.104). Catalysed by pyruvate dehydrogenase E1 component: CAMM_04605; dihydrolipoyl dehydrogenase: CAMM_01825; pyruvate dehydrogenase E2 component (dihydrolipoyllysine-residue acetyltransferase): CAMM_04850.
- (S)-3-Hydroxybutanoyl-CoA <=> Acetoacetyl-CoA. (S)-3-Hydroxybutanoyl-CoA + NADP+ <=> Acetoacetyl-CoA + NADPH + H+ (R01976, EC 1.1.1.157). Catalysed by 3-hydroxybutyryl-CoA dehydrogenase: CAMM_12420.
- 2-Oxoglutarate => Succinyl-CoA. 2-Oxoglutarate + CoA + NAD+ <=> Succinyl-CoA + CO2 + NADH + H+ (R08549, EC 1.2.1.105). Catalysed by dihydrolipoyl dehydrogenase: CAMM_01825; multifunctional 2-oxoglutarate metabolism enzyme: kgd.
- alpha-D-Glucose 6-phosphate <=> beta-D-Fructose 6-phosphate (R02740, EC 5.3.1.9). Catalysed by glucose-6-phosphate isomerase: CAMM_09515.
- L-Serine => Ammonia + Pyruvate. L-Serine <=> Pyruvate + Ammonia (R00220, EC 4.3.1.17, 4.3.1.19). Catalysed by L-serine dehydratase: CAMM_06345; threonine dehydratase: CAMM_05200.
- Formate => CO2. Formate + NAD+ <=> H+ + CO2 + NADH (R00519, EC 1.17.1.9). Catalysed by formate dehydrogenase major subunit: CAMM_08635, CAMM_08640; formate dehydrogenase iron-sulfur subunit: CAMM_08630.
- D-Gluconic acid => 6-Phospho-D-gluconate. ATP + D-Gluconic acid <=> ADP + 6-Phospho-D-gluconate (R01737, EC 2.7.1.12). Catalysed by gluconokinase: CAMM_03925.

Modules complete in this genome
- Cysteine biosynthesis, serine => cysteine (M00021)
- Citrate cycle, first carbon oxidation, oxaloacetate => 2-oxoglutarate (M00010)
- Citrate cycle, second carbon oxidation, 2-oxoglutarate => oxaloacetate (M00011)
- Glycolysis, core module involving three-carbon compounds (M00002)
- Pentose phosphate pathway (Pentose phosphate cycle) (M00004)
- PRPP biosynthesis, ribose-5P => PRPP (M00005)
- Pentose phosphate pathway, oxidative phase, glucose-6P => ribulose-5P (M00006)
- Glycolysis (Embden-Meyerhof pathway), glucose => pyruvate (M00001)
- Pentose phosphate pathway, non-oxidative phase, fructose-6P => ribose-5P (M00007)
- Citrate cycle (TCA cycle, Krebs cycle) (M00009)
- Glycine cleavage system (M00621)
- Phosphate acetyltransferase-acetate kinase pathway, acetyl-CoA => acetate (M00579)
- CAM (Crassulacean acid metabolism), dark (M00168)
- Pyruvate oxidation, pyruvate => acetyl-CoA (M00307)
- Methylcitrate cycle (M00982)
